# De Novo Triacylglycerol Biosynthesis TG(16:1(9Z)/16:1(9Z)/18:3(6Z,9Z,12Z)) (SMP0065477, PW066487)

Organism: Mus musculus
Category: Metabolic

## Summary
A triglyceride (TG, triacylglycerol, TAG, or triacylglyceride) is an ester derived from glycerol and three fatty acids. Triglycerides are the main constituents of body fat in humans and other animals, as well as vegetable fat. They are also present in the blood to enable the bidirectional transference of adipose fat and blood glucose from the liver, and are a major component of human skin oils (Wikipedia). De novo biosynthesis of triglycerides is also known as the phosphatidic acid pathway, and it is mainly associated with the liver and adipose tissue. All membrane-localized enzymes are coloured dark green in the image. First, dihydroxyacetone phosphate (or glycerone phosphate) from glycolysis is used by the cytosolic enzyme glycerol-3-phosphate dehydrogenase [NAD(+)] to synthesize sn-glycerol 3-phosphate. Second, the mitochondrial outer membrane enzyme glycerol-3-phosphate acyltransferase esterifies an acyl-group to the sn-1 position of sn-glycerol 3-phosphate to form 1-acyl-sn-glycerol 3-phosphate (lysophosphatidic acid or LPA). The next three steps are localized to the endoplasmic reticulum membrane. The enzyme 1-acyl-sn-glycerol-3-phosphate acyltransferase converts LPA into phosphatidic acid (1,2-diacyl-sn-glycerol 3-phosphate) by esterifying an acyl-group to the sn-2 position of the glycerol backbone. Next, magnesium-dependent phosphatidate phosphatase catalyzes the conversion of phosphatidic acid into diacylglycerol. Last, the enzyme diacylglycerol O-acyltransferase synthesizes triacylglycerol from diacylglycerol and a fatty acyl-CoA.

## Proteins
Diacylglycerol O-acyltransferase 1 (Dgat1, Q9Z2A7); Glycerol-3-phosphate acyltransferase 1, mitochondrial (Gpam, Q61586); Phosphatidate phosphatase LPIN1 (Lpin1, Q91ZP3); 1-acyl-sn-glycerol-3-phosphate acyltransferase beta (Agpat2, Q8K3K7); Glycerol-3-phosphate dehydrogenase [NAD(+)], cytoplasmic (Gpd1, P13707)

## Metabolites
Coenzyme A; DG(16:1(9Z)/16:1(9Z)/0:0); Dihydroxyacetone phosphate; Glycerol 3-phosphate; Hydrogen Ion; LPA(16:1(9Z)/0:0); NAD; NADH; PA(16:1(9Z)/16:1(9Z)); Palmitoleyl-CoA; Phosphate; TG(16:1(9Z)/16:1(9Z)/18:3(6Z,9Z,12Z)); Water; gamma-Linolenoyl-CoA

## Reactions
1. NADH + Dihydroxyacetone phosphate + Hydrogen Ion => NAD + Glycerol 3-phosphate; catalysed by Glycerol-3-phosphate dehydrogenase [NAD(+)], cytoplasmic (Gpd1)
2. Palmitoleyl-CoA + Glycerol 3-phosphate => Coenzyme A + LPA(16:1(9Z)/0:0); catalysed by Glycerol-3-phosphate acyltransferase 1, mitochondrial (Gpam)
3. Transport: LPA(16:1(9Z)/0:0) [Mitochondrial Outer Membrane] => LPA(16:1(9Z)/0:0) [Endoplasmic Reticulum Membrane]
4. LPA(16:1(9Z)/0:0) + Palmitoleyl-CoA => Coenzyme A + PA(16:1(9Z)/16:1(9Z)); catalysed by 1-acyl-sn-glycerol-3-phosphate acyltransferase beta (Agpat2)
5. Water + PA(16:1(9Z)/16:1(9Z)) => DG(16:1(9Z)/16:1(9Z)/0:0) + Phosphate; catalysed by Phosphatidate phosphatase LPIN1 (Lpin1)
6. DG(16:1(9Z)/16:1(9Z)/0:0) + gamma-Linolenoyl-CoA => Coenzyme A + TG(16:1(9Z)/16:1(9Z)/18:3(6Z,9Z,12Z)); catalysed by Diacylglycerol O-acyltransferase 1 (Dgat1)

## Linked pathways
Glycolysis via Dihydroxyacetone phosphate